One subsystem of AGORA2 Bacillus cereus R309803, a genome-scale metabolic model of Bacillus cereus R309803, version 2.01: 21 reactions and 47 genes.

- Aminoacetaldehyde + Water + Nicotinamide adenine dinucleotide <-> Glycine + 2 proton + Nicotinamide adenine dinucleotide - reduced in the cytosol. aldehyde dehydrogenase (aminoacetaldehyde, nad[c]) (EC 1.2.1.3), encoded by WP_000667941.1 or WP_000028359.1 or BCERE0009_RS15830 or WP_000716465.1 or BCERE0009_RS05825. MetaNetX MNXR27865.
- (R)-Acetoin <-> (S)-Acetoin in the cytosol. (R)-Acetoin racemase, encoded by WP_000589972.1 or BCERE0009_RS17815.
- Carbon dioxide + Nicotinamide adenine dinucleotide - reduced + Succinyl-CoA -> 2-Oxoglutarate + Coenzyme A + Nicotinamide adenine dinucleotide in the cytosol. 2-Oxogluterate synthase (EC 1.2.4.2, 1.8.1.4, 2.3.1.61), encoded by BCERE0009_RS05735 or BCERE0009_RS05730. MetaNetX MNXR595.
- D-Glyceraldehyde + proton + Nicotinamide adenine dinucleotide - reduced <-> Glycerol + Nicotinamide adenine dinucleotide in the cytosol. alcohol dehydrogenase (glycerol) (EC 1.1.1.1), encoded by WP_001158510.1 or BCERE0009_RS12480 or WP_000644527.1 or WP_000546051.1 or BCERE0009_RS09725 or BCERE0009_RS14055 or WP_000645237.1 or BCERE0009_RS20395. MetaNetX MNXR68334.
- butanol + Nicotinamide adenine dinucleotide <-> Butanal + proton + Nicotinamide adenine dinucleotide - reduced in the cytosol. alcohol dehydrogenase (butanol) (EC 1.1.1.-), encoded by unknown gene and (WP_001179112.1 or BCERE0009_RS17070). MetaNetX MNXR15352.
- L-lactate -> Acetaldehyde + Formate in the cytosol. S lactate acetaldehyde lyase formate forming, encoded by BCERE0009_RS09135.
- Acetaldehyde + Coenzyme A + Nicotinamide adenine dinucleotide <-> Acetyl-CoA + proton + Nicotinamide adenine dinucleotide - reduced in the cytosol. acetaldehyde dehydrogenase (acetylating) (EC 1.2.1.10), encoded by BCERE0009_RS20395. MetaNetX MNXR353.
- Acetyl-CoA + Carboxybiotin-carboxyl-carrier protein -> Holocarboxylase (biotin covalent bound to Lys residue of apoC) + Malonyl-CoA in the cytosol. Acetyl-CoA:carbon-dioxide ligase (ADP-forming) (EC 6.4.1.2), encoded by (BCERE0009_RS27840 or BCERE0009_RS21750) and BCERE0009_RS21755. MetaNetX MNXR48676.
- Acetyl-CoA + hydrogenphosphate <-> Acetyl phosphate + Coenzyme A in the cytosol. phosphotransacetylase (EC 2.3.1.8), encoded by WP_000067215.1 or BCERE0009_RS25490. MetaNetX MNXR4502.
- Acetate + ATP <-> Acetyl phosphate + ADP in the cytosol. acetate kinase (EC 2.7.2.1), encoded by WP_000034569.1 or BCERE0009_RS21935. MetaNetX MNXR390.
- D-lactate + Nicotinamide adenine dinucleotide <-> proton + Nicotinamide adenine dinucleotide - reduced + Pyruvate in the cytosol. D-Lactate Dehydrogenase (EC 1.1.1.28), no gene assigned. Rhea 16372; KEGG R00704; MetaNetX MNXR101037.
- 2-Oxobutanoate + proton + Pyruvate -> (S)-2-Aceto-2-hydroxybutanoate + Carbon dioxide in the cytosol. 2-aceto-2-hydroxybutanoate synthase (EC 2.2.1.6), encoded by WP_000095830.1 or WP_000103543.1. MetaNetX MNXR76182.
- Coenzyme A + Pyruvate -> Acetyl-CoA + Formate in the cytosol. pyruvate formate lyase (EC 2.3.1.54), encoded by BCERE0009_RS02135 or BCERE0009_RS02140. MetaNetX MNXR4175.
- Water + Pyruvate + Ubiquinone-8 -> Acetate + Carbon dioxide + Ubiquinol-8 in the cytosol. pyruvate oxidase (EC 1.2.2.2), encoded by BCERE0009_RS10760. MetaNetX MNXR55841.
- proton + O2 + hydrogenphosphate + Pyruvate -> Acetyl phosphate + Carbon dioxide + Hydrogen peroxide in the cytosol. pyruvate oxidase (EC 1.2.3.3), encoded by WP_000457462.1. MetaNetX MNXR4372.
- 2 Ferricytochrome c + L-lactate -> 2 Ferrocytochrome C + 2 proton + Pyruvate in the cytosol. L-Lactate dehydrogenase, irreversible, encoded by WP_000715331.1 or BCERE0009_RS23815 or WP_000828232.1 or BCERE0009_RS08905 or WP_000715324.1 or BCERE0009_RS23180.
- L-lactate + Ubiquinone-8 -> Pyruvate + Ubiquinol-8 in the cytosol. L-Lactate dehydrogenase (ubiquinone) (EC 1.1.2.3), encoded by WP_000715331.1 or BCERE0009_RS23815 or WP_000715324.1 or WP_000828232.1 or BCERE0009_RS08905 or BCERE0009_RS23180. MetaNetX MNXR55668.
- L-lactate + Menaquinone 8 -> Menaquinol 8 + Pyruvate in the cytosol. L-Lactate dehydrogenase (menaquinone) (EC 1.1.2.3), encoded by BCERE0009_RS23815 or WP_000715331.1 or BCERE0009_RS23180 or WP_000828232.1 or WP_000715324.1 or BCERE0009_RS08905. MetaNetX MNXR69304.
- L-malate + Nicotinamide adenine dinucleotide phosphate -> Carbon dioxide + Nicotinamide adenine dinucleotide phosphate - reduced + Pyruvate in the cytosol. Malic Enzyme (NADP) (EC 1.1.1.40), encoded by BCERE0009_RS21765 or BCERE0009_RS02515. Rhea 18256; KEGG R00216; MetaNetX MNXR101443.
- Dihydroxyacetone phosphate -> methylglyoxal + hydrogenphosphate in the cytosol. Methylglyoxal Synthase (EC 4.2.3.3), encoded by WP_000684767.1 or BCERE0009_RS06510. Rhea 17940; KEGG R01016; MetaNetX MNXR101551.
- Reduced glutathione + methylglyoxal -> (R)-S-lactoylglutathionate(1-) in the cytosol. Lactoylglutathione Lyase (EC 4.4.1.5), encoded by BCERE0009_RS24635 or BCERE0009_RS26545 or WP_000450818.1 or BCERE0009_RS03420. Rhea 19072; KEGG R02530; MetaNetX MNXR100355.

Genes: WP_000667941.1, WP_000028359.1, BCERE0009_RS15830, WP_000716465.1, BCERE0009_RS05825, BCERE0009_RS20395, BCERE0009_RS27840, BCERE0009_RS21750, BCERE0009_RS21755, WP_000095830.1, WP_000103543.1, WP_000034569.1, BCERE0009_RS21935, WP_000589972.1, BCERE0009_RS17815, BCERE0009_RS05735, BCERE0009_RS05730, WP_001158510.1, BCERE0009_RS12480, WP_000644527.1, WP_000546051.1, BCERE0009_RS09725, BCERE0009_RS14055, WP_000645237.1, WP_001179112.1, BCERE0009_RS17070, BCERE0009_RS09135, BCERE0009_RS24635, BCERE0009_RS26545, WP_000450818.1, BCERE0009_RS03420, WP_000715331.1, BCERE0009_RS23815, WP_000828232.1, BCERE0009_RS08905, WP_000715324.1, BCERE0009_RS23180, BCERE0009_RS21765, BCERE0009_RS02515, WP_000684767.1, BCERE0009_RS06510, BCERE0009_RS02135, BCERE0009_RS02140, BCERE0009_RS10760, WP_000067215.1, BCERE0009_RS25490, WP_000457462.1

Subsystem: Pyruvate metabolism